One subsystem of iMM904 (bheavner/yeast_models), a genome-scale metabolic model of Saccharomyces cerevisiae S288C: 10 reactions and 11 genes.

1. fructose bisphosphatase, EC 3.1.3.11
   D Fructose 1 6 bisphosphate + H2O => D Fructose 6 phosphate + Phosphate  (cytosol)
   Genes: FBP1 [YLR377C]

2. Isocitrate lyase, EC 4.1.3.1
   Isocitrate => Glyoxylate + Succinate  (cytosol)
   Genes: ICL1 [YER065C]

3. malate synthase, EC 4.1.3.2
   Acetyl CoA + Glyoxylate + H2O => Coenzyme A + H + L Malate  (peroxisome)
   Genes: DAL7 [YIR031C] or MLS1 [YNL117W]

4. 2 methylcitrate synthase, EC 4.1.3.31
   H2O + Oxaloacetate + Propanoyl CoA => 2 Methylcitrate + Coenzyme A + H  (mitochondria)
   Genes: CIT3 [YPR001W]

5. aconitase mitochondrial, EC 4.2.1.3
   2 Methylcitrate <=> methylisocitrate  (mitochondria)
   Genes: PDH1 [YPR002W]

6. methylisocitrate lyase, EC 4.1.3.30
   methylisocitrate => Pyruvate + Succinate  (mitochondria)
   Genes: ICL2 [YPR006C]

7. malic enzyme NAD mitochondrial, EC 1.1.1.38
   L Malate + Nicotinamide adenine dinucleotide => CO2 + Nicotinamide adenine dinucleotide reduced + Pyruvate  (mitochondria)
   Genes: MAE1 [YKL029C]

8. malic enzyme NADP mitochondrial, EC 1.1.1.40
   L Malate + Nicotinamide adenine dinucleotide phosphate => CO2 + Nicotinamide adenine dinucleotide phosphate reduced + Pyruvate  (mitochondria)
   Genes: MAE1 [YKL029C]

9. pyruvate carboxylase, EC 6.4.1.1
   ATP + Bicarbonate + Pyruvate => ADP + H + Oxaloacetate + Phosphate  (cytosol)
   Genes: PYC1 [YGL062W] or PYC2 [YBR218C]

10. phosphoenolpyruvate carboxykinase, EC 4.1.1.49
   ATP + Oxaloacetate => ADP + CO2 + Phosphoenolpyruvate  (cytosol)
   Genes: PCK1 [YKR097W]

Genes: PDH1, FBP1, ICL1, DAL7, MLS1, ICL2, CIT3, MAE1, PYC1, PYC2, PCK1

Subsystem: Anaplerotic reactions